Ubiquinone and other terpenoid-quinone biosynthesis in Staphylococcus aureus subsp aureus DR10
Subsystem of AGORA2 Staphylococcus aureus subsp aureus DR10, a genome-scale metabolic model of Staphylococcus aureus subsp aureus DR10, version 2.01. It holds 25 reactions and 9 genes.

- 4-hydroxybenzoate + all-trans-Octaprenyl diphosphate → 3-Octaprenyl-4-hydroxybenzoate + Diphosphate in the cytosol. Hydroxybenzoate octaprenyltransferase (EC 2.5.1.39), no gene assigned.
- 3-Octaprenyl-4-hydroxybenzoate + proton → 2-Octaprenylphenol + Carbon dioxide in the cytosol. Octaprenyl-hydroxybenzoate decarboxylase (EC 4.1.1.-), no gene assigned.
- 2-Octaprenylphenol + 2 ATP + 3 Water + Nicotinamide adenine dinucleotide → 2-Octaprenyl-6-hydroxyphenol + 2 ADP + 3 proton + Nicotinamide adenine dinucleotide - reduced + 2 hydrogenphosphate in the cytosol. 2-Octaprenylphenol hydroxylase (anaerobic), no gene assigned.
- 2-Octaprenyl-6-hydroxyphenol + S-Adenosyl-L-methionine → 2-Octaprenyl-6-methoxyphenol + S-Adenosyl-L-homocysteine + proton in the cytosol. 2-octaprenyl-6-hydroxyphenol methylase (EC 2.1.1.222, 2.1.1.64), no gene assigned.
- 2-Octaprenyl-6-methoxyphenol + 2 ATP + 3 Water + Nicotinamide adenine dinucleotide → 2-Octaprenyl-6-methoxy-1,4-benzoquinol + 2 ADP + 3 proton + Nicotinamide adenine dinucleotide - reduced + 2 hydrogenphosphate in the cytosol. 2-octaprenyl-6-methoxyphenol hydroxylase (anaerobic) (EC 1.14.13.-), no gene assigned.
- 2-Octaprenyl-6-methoxy-1,4-benzoquinol + S-Adenosyl-L-methionine → 2-Octaprenyl-3-methyl-6-methoxy- 1,4-benzoquinol + S-Adenosyl-L-homocysteine + proton in the cytosol. 2-Octaprenyl-6-methoxy-benzoquinol methylase (EC 2.1.1.201), no gene assigned.
- 2-Octaprenyl-3-methyl-6-methoxy- 1,4-benzoquinol + 2 ATP + 3 Water + Nicotinamide adenine dinucleotide → 2-Octaprenyl-3-methyl-5-hydroxy-6-methoxy-1,4-benzoquinol + 2 ADP + 3 proton + Nicotinamide adenine dinucleotide - reduced + 2 hydrogenphosphate in the cytosol. 2-Octaprenyl-3-methyl-6-methoxy-1,4-benzoquinol hydroxylase (anaerobic) (EC 1.14.13.-), no gene assigned.
- 2-Octaprenyl-3-methyl-5-hydroxy-6-methoxy-1,4-benzoquinol + S-Adenosyl-L-methionine → S-Adenosyl-L-homocysteine + proton + Ubiquinol-8 in the cytosol. 3-Dimethylubiquinonol 3-methyltransferase (EC 2.1.1.64), no gene assigned.
- S-Adenosyl-L-homocysteine + Menaquinol 7 + Nicotinamide adenine dinucleotide phosphate → 2-Demethylmenaquinone 7 + S-Adenosyl-L-methionine + Nicotinamide adenine dinucleotide phosphate - reduced in the cytosol. S-adenosylmethione,2-demthylmenaquinone methyltransferase (menaquinone 7), no gene assigned.
- 2-Demethylmenaquinone 7 + Carbon dioxide + Nicotinamide adenine dinucleotide - reduced + Diphosphate → 1,4-Dihydroxy-2-naphthoate + all-trans-Heptaprenyl diphosphate + Nicotinamide adenine dinucleotide in the cytosol. 1,4-dihydroxy-2-naphthoate polyprenyltransferase (EC 2.5.1.74), no gene assigned.
- 1,4-Dihydroxy-2-naphthoate + all-trans-Octaprenyl diphosphate → 2-Demethylmenaquinone 8 + Carbon dioxide + proton + Diphosphate in the cytosol. 1,4-dihydroxy-2-naphthoate octaprenyltransferase, encoded by 1155079.3.614.peg.
- 2-Demethylmenaquinone 8 + S-Adenosyl-L-methionine → S-Adenosyl-L-homocysteine + proton + Menaquinone 8 in the cytosol. S-adenosylmethione:2-demthylmenaquinone methyltransferase (menaquinone 8), encoded by ST398NM02_RS16270.
- S-Adenosyl-L-methionine + Demethylphylloquinone ⇌ S-Adenosyl-L-homocysteine + proton + phylloquinone in the cytosol. 2-heptaprenyl-1,4-naphthoquinone methyltransferase (EC 2.1.1.163) (EC 2.1.1.-), encoded by ST398NM02_RS16270.
- 1,4-Dihydroxy-2-naphthoate + proton + all-trans-Octaprenyl diphosphate → 2-Demethylmenaquinol 8 + Carbon dioxide + Diphosphate in the cytosol. 1,4-dihydroxy-2-naphthoate octaprenyltransferase (EC 2.5.1.74), no gene assigned.
- 2-Demethylmenaquinol 8 + S-Adenosyl-L-methionine → S-Adenosyl-L-homocysteine + proton + Menaquinol 8 in the cytosol. S-adenosylmethione:2-demthylmenaquinole methyltransferase (menaquinone 8) (EC 2.1.1.163), no gene assigned.
- 2-Oxoglutarate + proton + Isochorismate ⇌ 2-Succinyl-6-hydroxy-2,4-cyclohexadiene-1-carboxylate + Carbon dioxide + Pyruvate in the cytosol. 2 succinyl 6 hydroxy 2 4 cyclohexadiene 1 carboxylate synthase (EC 4.2.99.20, 2.2.1.9), no gene assigned.
- 2-Succinyl-6-hydroxy-2,4-cyclohexadiene-1-carboxylate → Water + o-Succinylbenzoate in the cytosol. O-succinylbenzoate-CoA synthase (EC 4.2.1.-), encoded by 1155079.3.411.peg.
- ATP + Coenzyme A + o-Succinylbenzoate → AMP + Diphosphate + O-Succinylbenzoyl-CoA in the cytosol. o-succinylbenzoate-CoA ligase (EC 6.2.1.26), encoded by 1155079.3.412.peg.
- proton + O-Succinylbenzoyl-CoA → 1,4-Dihydroxy-2-naphthoyl-CoA + Water in the cytosol. 1,4-dihydroxy-2-naphthoyl-CoA synthase, encoded by ST398NM02_RS07485.
- 1,4-Dihydroxy-2-naphthoyl-CoA + Water → Coenzyme A + 1,4-Dihydroxy-2-naphthoate + proton in the cytosol. 1,4-dihydroxy-2-naphthoyl-CoA hydrolase, no gene assigned.
- O-Succinylbenzoyl-CoA → Coenzyme A + 1,4-Dihydroxy-2-naphthoate in the cytosol. naphthoate synthase (EC 4.1.3.36), encoded by 1155079.3.610.peg.
- 4-hydroxybenzoate + Pyruvate ⇌ chorismate in the cytosol. 4-hydroxybenzoate:pyruvate ligase, reversible, no gene assigned.
- chorismate ⇌ Isochorismate in the cytosol. isochorismate synthase (EC 5.4.99.6), encoded by 1155079.3.613.peg.
- 2-Oxoglutarate + proton + Isochorismate → 2-Succinyl-5-enolpyruvyl-6-hydroxy-3-cyclohexene-1-carboxylate + Carbon dioxide in the cytosol. 2-succinyl-5-enolpyruvyl-6-hydroxy-3-cyclohexene-1-carboxylic-acid synthase (EC 2.2.1.9), encoded by 1155079.3.612.peg.
- 2-Succinyl-5-enolpyruvyl-6-hydroxy-3-cyclohexene-1-carboxylate → 2-Succinyl-6-hydroxy-2,4-cyclohexadiene-1-carboxylate + Pyruvate in the cytosol. 2-succinyl-6-hydroxy-2,4-cyclohexadiene-1-carboxylate synthase (EC 4.2.99.20), encoded by 1155079.3.611.peg.

Genes: ST398NM02_RS16270, 1155079.3.614.peg, ST398NM02_RS07485, 1155079.3.613.peg, 1155079.3.610.peg, 1155079.3.612.peg, 1155079.3.611.peg, 1155079.3.412.peg, 1155079.3.411.peg